# Cardiolipin Biosynthesis CL(11:0/i-19:0/i-22:0/23:0) (SMP0188787)

Organism: Homo sapiens
Category: Metabolite Pathway / Metabolic

## Summary
Cardiolipin (CL) is an important component of the inner mitochondrial membrane where it constitutes about 20% of the total lipid composition. It is essential for the optimal function of numerous enzymes that are involved in mitochondrial energy metabolism (Wikipedia). Cardiolipin biosynthesis occurs mainly in the mitochondria, but there also exists an alternative synthesis route for CDP-diacylglycerol that takes place in the endoplasmic reticulum. This second route may supplement this pathway. All membrane-localized enzymes are coloured dark green in the image. First, dihydroxyacetone phosphate (or glycerone phosphate) from glycolysis is used by the cytosolic enzyme glycerol-3-phosphate dehydrogenase [NAD(+)] to synthesize sn-glycerol 3-phosphate. Second, the mitochondrial outer membrane enzyme glycerol-3-phosphate acyltransferase esterifies an acyl-group to the sn-1 position of sn-glycerol 3-phosphate to form 1-acyl-sn-glycerol 3-phosphate (lysophosphatidic acid or LPA). Third, the enzyme 1-acyl-sn-glycerol-3-phosphate acyltransferase converts LPA into phosphatidic acid (PA or 1,2-diacyl-sn-glycerol 3-phosphate) by esterifying an acyl-group to the sn-2 position of the glycerol backbone. PA is then transferred to the inner mitochondrial membrane to continue cardiolipin synthesis. Fourth, magnesium-dependent phosphatidate cytidylyltransferase catalyzes the conversion of PA into CDP-diacylglycerol. Fifth, CDP-diacylglycerol--glycerol-3-phosphate 3-phosphatidyltransferase synthesizes phosphatidylglycerophosphate (PGP). Sixth, phosphatidylglycerophosphatase and protein-tyrosine phosphatase dephosphorylates PGP to form phosphatidylglycerol (PG). Last, cardiolipin synthase catalyzes the synthesis of cardiolipin by transferring a phosphatidyl group from a second CDP-diacylglycerol to PG. It requires a divalent metal cation cofactor.

## References
PMID 16678169, PMID 21173190, PMID 22409430, PMID 18238778, PMID 24549054, PMID 7772607, PMID 14702039, PMID 17974005